One subsystem of KBase model GCF_000568815.1, a genome-scale metabolic model of Sulfurospirillum multivorans DSM 12446: 3 reactions and 9 genes.
The model file names no subsystems; reactions are grouped by the subsystem or pathway that their identifiers have in BiGG, VMH, KEGG or MetaCyc, so a group may be only a fragment of its pathway.

1. carbonate hydro-lyase (carbon-dioxide-forming), EC 4.2.1.1
   H+ + H2CO3 ⇌ H2O + CO2  (cytosol)
   Genes: SMUL_RS10700
   KEGG R00132

2. ammonia:ferricytochrome-c oxidoreductase, EC 1.7.2.2
   2 H2O + NH3 + 6 Cytochrome c3+ ⇌ 8 H+ + Nitrite + 6 Cytochrome c2+  (cytosol)
   Genes: SMUL_RS10820 and SMUL_RS04425
   KEGG R05712

3. reduced ferredoxin:dinitrogen oxidoreductase (ATP-hydrolysing), EC 1.18.6.1
   16 H2O + 16 ATP + N2 + 8 Reducedferredoxin ⇌ 16 ADP + 16 Phosphate + 2 NH3 + 6 H+ + 8 Oxidizedferredoxin + H2  (cytosol)
   Genes: SMUL_RS08210 or SMUL_RS06400 or SMUL_RS06405 or SMUL_RS06390 or SMUL_RS08215 or SMUL_RS08205
   KEGG R05185

Genes: SMUL_RS10700, SMUL_RS10820, SMUL_RS04425, SMUL_RS08210, SMUL_RS06400, SMUL_RS06405, SMUL_RS06390, SMUL_RS08215, SMUL_RS08205

Subsystem: Nitrogen metabolism